One subsystem of Achromobacter xylosoxidans GCA_003503255.1 (cristalzucsd/Achromobacter_xylosoxidans), a genome-scale metabolic model of Achromobacter xylosoxidans: 14 reactions and 18 genes.
The model file names no subsystems; reactions are grouped by the subsystem or pathway that their identifiers have in BiGG, VMH, KEGG or MetaCyc, so a group may be only a fragment of its pathway.

reaction | equation | compartment | EC | gene rule | PMID
Phosphoribosylpyrophosphate synthetase | Alpha-D-Ribose 5-phosphate + ATP <=> H+ + 5-Phospho-alpha-D-ribose 1-diphosphate + AMP | cytoplasm | 2.7.6.1 | G_RPJ93896__46__1 | -
ATP phosphoribosyltransferase | ATP + 5-Phospho-alpha-D-ribose 1-diphosphate => 1-(5-Phosphoribosyl)-ATP + Diphosphate | cytoplasm | 2.4.2.17 | G_RPJ89814__46__1 and G_RPJ90469__46__1 | -
Phosphoribosyl-ATP pyrophosphatase | 1-(5-Phosphoribosyl)-ATP + H2O => 1-(5-Phosphoribosyl)-AMP + H+ + Diphosphate | cytoplasm | 3.6.1.31 | G_RPJ89806__46__1 | -
Phosphoribosyl-AMP cyclohydrolase | 1-(5-Phosphoribosyl)-AMP + H2O => 1-(5-Phosphoribosyl)-5-[(5-phosphoribosylamino)methylideneamino]imidazole-4-carboxamide | cytoplasm | 3.5.4.19 | G_RPJ89807__46__1 | -
1-(5-phosphoribosyl)-5-[(5-phosphoribosylamino)methylideneamino)imidazole-4-carboxamide isomerase | 1-(5-Phosphoribosyl)-5-[(5-phosphoribosylamino)methylideneamino]imidazole-4-carboxamide <=> 5-[(5-phospho-1-deoxyribulos-1-ylamino)methylideneamino]-1-(5-phosphoribosyl)imidazole-4-carboxamide | cytoplasm | 5.3.1.16 | G_RPJ89809__46__1 | -
Imidazole-glycerol-3-phosphate synthase | L-Glutamine + 5-[(5-phospho-1-deoxyribulos-1-ylamino)methylideneamino]-1-(5-phosphoribosyl)imidazole-4-carboxamide => H+ + 5-Amino-1-(5-Phospho-D-ribosyl)imidazole-4-carboxamide + D-erythro-1-(Imidazol-4-yl)glycerol 3-phosphate + L-Glutamate | cytoplasm | 4.1.3.-, 2.4.2.- | G_RPJ89810__46__1 and G_RPJ89808__46__1 | -
Imidazoleglycerol-phosphate dehydratase | D-erythro-1-(Imidazol-4-yl)glycerol 3-phosphate => 3-(Imidazol-4-yl)-2-oxopropyl phosphate + H2O | cytoplasm | 4.2.1.19 | G_RPJ89811__46__1 | -
Histidinol-phosphate transaminase | L-Glutamate + 3-(Imidazol-4-yl)-2-oxopropyl phosphate => 2-Oxoglutarate + L-Histidinol phosphate | cytoplasm | 2.6.1.9 | G_RPJ89812__46__1 or G_RPJ90474__46__1 | -
Histidinol-phosphatase | L-Histidinol phosphate + H2O => Phosphate + L-Histidinol | cytoplasm | 3.1.3.15 | G_RPJ92034__46__1 or G_RPJ91248__46__1 | -
Histidinol dehydrogenase | 2 NAD+ + H2O + L-Histidinol => 3 H+ + L-Histidine + 2 NADH | cytoplasm | 1.1.1.23 | G_RPJ89813__46__1 | -
Histidase r | L-Histidine => Ammonium + Urocanate | cytoplasm | 4.3.1.3 | G_RPJ92118__46__1 | -
Urocanase | H2O + Urocanate => 4-Imidazolone-5-propanoate | cytoplasm | 4.2.1.49 | G_RPJ92116__46__1 | -
4 Imidazolone 5 propanoate propionase | H2O + 4-Imidazolone-5-propanoate => N-Formimino-L-glutamate | cytoplasm | - | G_RPJ92119__46__1 | -
N Formimino L glutamate formiminohydrolase | H2O + N-Formimino-L-glutamate => L-Glutamate + Formamide | cytoplasm | - | G_RPJ88663__46__1 | -

Genes: G_RPJ89814__46__1, G_RPJ90469__46__1, G_RPJ89813__46__1, G_RPJ89811__46__1, G_RPJ93896__46__1, G_RPJ89806__46__1, G_RPJ89807__46__1, G_RPJ89812__46__1, G_RPJ90474__46__1, G_RPJ92034__46__1, G_RPJ91248__46__1, G_RPJ92116__46__1, G_RPJ92119__46__1, G_RPJ89810__46__1, G_RPJ89808__46__1, G_RPJ89809__46__1, G_RPJ92118__46__1, G_RPJ88663__46__1

Subsystem: Histidine metabolism